Streptomycin biosynthesis in Gardnerella vaginalis
Subsystem of 2702.525 (emmamglass/bacterialvaginosis_interactions), a genome-scale metabolic model of Gardnerella vaginalis. It holds 6 reactions and 11 genes.
The model file names no subsystems; reactions are grouped by the subsystem or pathway that their identifiers have in BiGG, VMH, KEGG or MetaCyc, so a group may be only a fragment of its pathway.
The model names genes by KEGG entries, such as gvh:HMPREF9231_1287. These are probably homologs, not this organism's own genes.

1. 1D-myo-inositol-3-phosphate lyase (isomerizing) (rxn38174_c), EC 5.5.1.4
   6-O-phosphonato-alpha-D-glucopyranose -> Inositol 3-phosphate  (cytosol)
   Genes: gvh:HMPREF9231_1287

2. Myo-Inositol-1(Or 4)-Monophosphatase (rxn28001_c), EC 3.1.3.25
   H2O + Inositol 3-phosphate -> Phosphate + L-Inositol  (cytosol)
   Genes: gvg:HMPREF0421_20796

3. Dttp:Alpha-D-Glucose-1-Phosphate Thymidylyltransferase (rxn33715_c), EC 2.7.7.24
   TTP + Glucose-1-phosphate <-> dTDPglucose + PPi  (cytosol)
   Genes: gvg:HMPREF0421_20399

4. Dtdp-Glucose 4,6-Dehydratase (rxn33182_c), EC 4.2.1.46
   dTDPglucose -> dTDP-4-oxo-6-deoxy-D-glucose + H2O  (cytosol)
   Genes: gvh:HMPREF9231_1155

5. dTDP-4-dehydro-6-deoxy-D-glucose 3,5-epimerase (rxn02000_c), EC 5.1.3.13
   dTDP-4-oxo-6-deoxy-D-glucose <-> dTDP-4-oxo-L-rhamnose  (cytosol)
   Genes: mhos:CXR34_13810

6. Hexokinase (rxn34232_c), EC 2.7.1.1, 2.7.1.2
   ATP + D-Glucose <-> ADP + H+ + D-glucose-6-phosphate  (cytosol)
   Genes: tto:Thethe_01622 or gvh:HMPREF9231_0053 or cth:Cthe_0390 or art:Arth_0580 or pmo:Pmob_0855 or gvg:HMPREF0421_20897

Genes: gvh:HMPREF9231_1287, gvg:HMPREF0421_20399, tto:Thethe_01622, gvh:HMPREF9231_0053, cth:Cthe_0390, art:Arth_0580, pmo:Pmob_0855, gvg:HMPREF0421_20897, gvg:HMPREF0421_20796, gvh:HMPREF9231_1155, mhos:CXR34_13810